superpathway of cholesterol degradation I (cholesterol oxidase) in an organism or community that the file does not name
Subsystem of metacyc_16_0_correct_with_REVERSE (sthiele/pyasp), a genome-scale metabolic model of an organism or community that the file does not name. It holds 30 reactions.
The model file names no subsystems; reactions are grouped by the subsystem or pathway that their identifiers have in BiGG, VMH, KEGG or MetaCyc, so a group may be only a fragment of its pathway.

1. RXN-12778
   oxygen: O2 + cholesterol: C27H46O -> cholest-5-en-3-one: C27H44O + hydrogen peroxide: H2O2  (CCO-CYTOSOL)

2. cholest-5-en-3-one isomerase (RXN-12694)
   cholest-5-en-3-one: C27H44O -> cholest-4-en-3-one: C27H44O  (CCO-CYTOSOL)

3. cholest-4-en-3-one 26-monooxygenase (RXN-12848)
   cholest-4-en-3-one: C27H44O + oxygen: O2 + NADH: C21H27N7O14P2 + H+: H -> 3-oxocholest-4-en-26-ol: C27H44O2 + H2O: H2O + NAD+: C21H26N7O14P2  (CCO-CYTOSOL)

4. 3-oxocholest-4-en-26-ol 26-dehydrogenase (RXN-12850)
   3-oxocholest-4-en-26-ol: C27H44O2 + NAD+: C21H26N7O14P2 -> 3-oxocholest-4-en-26-al: C27H42O2 + NADH: C21H27N7O14P2 + H+: H  (CCO-CYTOSOL)

5. 3-oxocholest-4-en-26-al 26-oxidoreductase (RXN-12849)
   3-oxocholest-4-en-26-al: C27H42O2 + NAD+: C21H26N7O14P2 + H2O: H2O -> 3-oxocholest-4-en-26-oate: C27H39O3 + NADH: C21H27N7O14P2 + 2 H+: H  (CCO-CYTOSOL)

6. 3-oxocholest-4-en-26-oate:CoA ligase (RXN-12702)
   3-oxocholest-4-en-26-oate: C27H39O3 + ATP: C10H12N5O13P3 + coenzyme A: C21H32N7O16P3S -> 3-oxocholest-4-en-26-oyl-CoA: C48H72N7O18P3S + AMP: C10H12N5O7P + diphosphate: HO7P2  (CCO-CYTOSOL)

7. cholest-4-en-3,27-dione-26-CoA dehydrogenase (RXN-12703)
   3-oxocholest-4-en-26-oyl-CoA: C48H72N7O18P3S + an oxidized electron acceptor: -> 3-oxocholest-4,24-dien-26-oyl-CoA: C48H70N7O18P3S + a reduced electron acceptor:  (CCO-CYTOSOL)

8. cholest-4,24-dien-3,27-dione-26-CoA hydratase (RXN-12704)
   3-oxocholest-4,24-dien-26-oyl-CoA: C48H70N7O18P3S + H2O: H2O -> 24-hydroxy-3-oxocholest-4-en-26-oyl-CoA: C48H72N7O19P3S  (CCO-CYTOSOL)

9. 3-hydroxyacyl-CoA dehydrogenase (RXN-12705)
   24-hydroxy-3-oxocholest-4-en-26-oyl-CoA: C48H72N7O19P3S + NAD+: C21H26N7O14P2 -> 3,24-dioxocholest-4-en-26-oyl-CoA: C48H70N7O19P3S + NADH: C21H27N7O14P2 + H+: H  (CCO-CYTOSOL)

10. propanoyl-CoA C-acyltransferase (RXN-12706)
   3,24-dioxocholest-4-en-26-oyl-CoA: C48H70N7O19P3S + coenzyme A: C21H32N7O16P3S -> 3-oxochol-4-en-24-oyl-CoA: C45H66N7O18P3S + propanoyl-CoA: C24H36N7O17P3S  (CCO-CYTOSOL)

11. RXN-12707
   3-oxochol-4-en-24-oyl-CoA: C45H66N7O18P3S + an oxidized electron acceptor: -> 3-oxochol-4,22-dien-24-oyl-CoA: C45H64N7O18P3S + a reduced electron acceptor:  (CCO-CYTOSOL)

12. RXN-12708
   3-oxochol-4,22-dien-24-oyl-CoA: C45H64N7O18P3S + H2O: H2O -> 22-hydroxy-3-oxochol-4-en-24-oyl-CoA: C45H66N7O19P3S  (CCO-CYTOSOL)

13. RXN-12709
   22-hydroxy-3-oxochol-4-en-24-oyl-CoA: C45H66N7O19P3S + NAD+: C21H26N7O14P2 -> 3,22-dioxochol-4-en-24-oyl-CoA: C45H64N7O19P3S + NADH: C21H27N7O14P2 + H+: H  (CCO-CYTOSOL)

14. acetyl-CoA C-acyltransferase (RXN-12710)
   3,22-dioxochol-4-en-24-oyl-CoA: C45H64N7O19P3S + coenzyme A: C21H32N7O16P3S -> 3-oxo-23,24-bisnorchol-4-en-22-oyl-CoA: C43H62N7O18P3S + acetyl-CoA: C23H34N7O17P3S  (CCO-CYTOSOL)

15. 3-oxo-23,24-bisnorchol-4-en-22-oyl-CoA 17(20)-dehydrogenase (RXN-12743)
   3-oxo-23,24-bisnorchol-4-en-22-oyl-CoA: C43H62N7O18P3S + an oxidized electron acceptor: -> 3-oxo-23,24-bisnorchol-4,17(20)-dien-22-oyl-CoA: C43H60N7O18P3S + a reduced electron acceptor:  (CCO-CYTOSOL)

16. 3-oxo-23,24-bisnorchol-4,17(20)-dien-22-oyl-CoA hydratase (RXN-12744)
   3-oxo-23,24-bisnorchol-4,17(20)-dien-22-oyl-CoA: C43H60N7O18P3S + H2O: H2O -> 3-oxo-23,24-bisnorchol-4-en-17-ol-22-oyl-CoA: C43H62N7O19P3S  (CCO-CYTOSOL)

17. 3-oxo-23,24-bisnorchol-4-en-17-ol-22-oyl-CoA lyase (RXN-12745)
   3-oxo-23,24-bisnorchol-4-en-17-ol-22-oyl-CoA: C43H62N7O19P3S -> androst-4-en-3,17-dione: C19H26O2 + propanoyl-CoA: C24H36N7O17P3S  (CCO-CYTOSOL)

18. androst-4-en-3,17-dione 1-dehydrogenase (RXN-12714)
   androst-4-en-3,17-dione: C19H26O2 + an oxidized electron acceptor: -> androsta-1,4-diene-3,17-dione: C19H24O2 + a reduced electron acceptor:  (CCO-CYTOSOL)

19. 3-ketosteroid 9alpha-monooxygenase (RXN-12691)
   androsta-1,4-diene-3,17-dione: C19H24O2 + oxygen: O2 + NADH: C21H27N7O14P2 + H+: H -> 9alpha-hydroxyandrosta-1,4-diene-3,17-dione: C19H24O3 + NAD+: C21H26N7O14P2 + H2O: H2O  (CCO-CYTOSOL)

20. R09885 (RXN-12715)
   9alpha-hydroxyandrosta-1,4-diene-3,17-dione: C19H24O3 -> 3-hydroxy-9,10-secoandrosta-1,3,5(10)-triene-9,17-dione: C19H24O3  (CCO-CYTOSOL)

21. 3-hydroxy-9,10-secoandrosta-1,3,5(10)-triene-9,17-dione monooxygenase (RXN-12717)
   3-hydroxy-9,10-secoandrosta-1,3,5(10)-triene-9,17-dione: C19H24O3 + oxygen: O2 + FMNH2: C17H21N4O9P -> H+: H + 3,4-dihydroxy-9,10-secoandrosta-1,3,5(10)-triene-9,17-dione: C19H24O4 + H2O: H2O + FMN: C17H18N4O9P  (CCO-CYTOSOL)

22. 5-hydroxy-3-[(3aS,4S,5R,7aS)-7a-methyl-1,5-dioxo-octahydro-1H-inden-4-yl]propanoyl-CoA 5-dehydrogenase (RXN-12747)
   3-[(3aS,4S,7aS)-7a-methyl-1,5-dioxo-octahydro-1H-inden-4-yl]propanoyl-CoA: C34H48N7O19P3S + NADPH: C21H26N7O17P3 + H+: H -> 5-hydroxy-3-[(3aS,4S,5R,7aS)-7a-methyl-1,5-dioxo-octahydro-1H-inden-4-yl]propanoyl-CoA: C34H50N7O19P3S + NADP+: C21H25N7O17P3  (CCO-CYTOSOL)

23. 5-hydroxy-3-[(3aS,4S,5R,7aS)-7a-methyl-1,5-dioxo-octahydro-1H-inden-4-yl]propanoyl-CoA dehydrogenase (RXN-12748)
   5-hydroxy-3-[(3aS,4S,5R,7aS)-7a-methyl-1,5-dioxo-octahydro-1H-inden-4-yl]propanoyl-CoA: C34H50N7O19P3S + an oxidized electron acceptor: -> (2E)-3-[(3aS,4S,5R,7aS)-5-hydroxy-7a-methyl-1-oxo-octahydro-1H-inden-4-yl]prop-2-enoyl-CoA: C34H48N7O19P3S + a reduced electron acceptor:  (CCO-CYTOSOL)

24. (2E)-3-[(3aS,4S,5R,7aS)-5-hydroxy-7a-methyl-1-oxo-octahydro-1H-inden-4-yl]prop-2-enoate hydratase (RXN-12749)
   (2E)-3-[(3aS,4S,5R,7aS)-5-hydroxy-7a-methyl-1-oxo-octahydro-1H-inden-4-yl]prop-2-enoyl-CoA: C34H48N7O19P3S + H2O: H2O -> 3-[(3aS,4S,5R,7aS)-5-hydroxy-7a-methyl-1-oxo-octahydro-1H-inden-4-yl]-3-hydroxypropanoyl-CoA: C34H50N7O20P3S  (CCO-CYTOSOL)

25. 3-[(3aS,4S,5R,7aS)-5-hydroxy-7a-methyl-1-oxo-octahydro-1H-inden-4-yl]-3-hydroxypropanoate dehydrogenase (RXN-12750)
   3-[(3aS,4S,5R,7aS)-5-hydroxy-7a-methyl-1-oxo-octahydro-1H-inden-4-yl]-3-hydroxypropanoyl-CoA: C34H50N7O20P3S + NAD+: C21H26N7O14P2 -> 3-[(3aS,4S,5R,7aS)-5-hydroxy-7a-methyl-1-oxo-octahydro-1H-inden-4-yl]-3-oxopropanoyl-CoA: C34H48N7O20P3S + NADH: C21H27N7O14P2 + H+: H  (CCO-CYTOSOL)

26. 3-[(3aS,4S,5R,7aS)-5-hydroxy-7a-methyl-1-oxo-octahydro-1H-inden-4-yl]-3-oxopropanoyl-CoA hydrolase (RXN-12751)
   3-[(3aS,4S,5R,7aS)-5-hydroxy-7a-methyl-1-oxo-octahydro-1H-inden-4-yl]-3-oxopropanoyl-CoA: C34H48N7O20P3S + H2O: H2O -> 3-[(3aS,4S,5R,7aS)-5-hydroxy-7a-methyl-1-oxo-octahydro-1H-indene-4-carboxylate: C11H15O4 + acetyl-CoA: C23H34N7O17P3S  (CCO-CYTOSOL)

27. 4,5-9,10-diseco-3-hydroxy-5,9,17-trioxoandrosta-1(10),2-diene-4-oate hydrolase (RXN-12718)
   (1E,2Z)-3-hydroxy-5,9,17-trioxo-4,5:9,10-disecoandrosta-1 (10),2-dien-4-oate: C19H23O6 + H2O: H2O -> 3-[(3aS,4S,7aS)-7a-methyl-1,5-dioxo-octahydro-1H-inden-4-yl]propanoate: C13H17O4 + (2Z,4Z)-2-hydroxyhexa-2,4-dienoate: C6H7O3 + H+: H  (CCO-CYTOSOL)

28. 3-[(3aS,4S,7aS)-7a-methyl-1,5-dioxo-octahydro-1H-inden-4-yl]propanoyl-CoA ligase (RXN-12746)
   3-[(3aS,4S,7aS)-7a-methyl-1,5-dioxo-octahydro-1H-inden-4-yl]propanoate: C13H17O4 + ATP: C10H12N5O13P3 + coenzyme A: C21H32N7O16P3S -> 3-[(3aS,4S,7aS)-7a-methyl-1,5-dioxo-octahydro-1H-inden-4-yl]propanoyl-CoA: C34H48N7O19P3S + AMP: C10H12N5O7P + diphosphate: HO7P2  (CCO-CYTOSOL)

29. (2Z,4Z)-2-hydroxyhexa-2,4-dienoate hydro-lyase (RXN-12734)
   (2Z,4Z)-2-hydroxyhexa-2,4-dienoate: C6H7O3 + H2O: H2O -> 4-hydroxy-2-oxohexanoate: C6H9O4  (CCO-CYTOSOL)

30. methylmalonate-semialdehyde dehydrogenase (propanol) (RXN-12736)
   propanal: C3H6O + coenzyme A: C21H32N7O16P3S + NAD+: C21H26N7O14P2 -> propanoyl-CoA: C24H36N7O17P3S + NADH: C21H27N7O14P2 + H+: H  (CCO-CYTOSOL)